Organism: Bos taurus
Category: Metabolic

Summary
A triglyceride (TG, triacylglycerol, TAG, or triacylglyceride) is an ester derived from glycerol and three fatty acids. Triglycerides are the main constituents of body fat in humans and other animals, as well as vegetable fat. They are also present in the blood to enable the bidirectional transference of adipose fat and blood glucose from the liver, and are a major component of human skin oils (Wikipedia). De novo biosynthesis of triglycerides is also known as the phosphatidic acid pathway, and it is mainly associated with the liver and adipose tissue. All membrane-localized enzymes are coloured dark green in the image. First, dihydroxyacetone phosphate (or glycerone phosphate) from glycolysis is used by the cytosolic enzyme glycerol-3-phosphate dehydrogenase [NAD(+)] to synthesize sn-glycerol 3-phosphate. Second, the mitochondrial outer membrane enzyme glycerol-3-phosphate acyltransferase esterifies an acyl-group to the sn-1 position of sn-glycerol 3-phosphate to form 1-acyl-sn-glycerol 3-phosphate (lysophosphatidic acid or LPA). The next three steps are localized to the endoplasmic reticulum membrane. The enzyme 1-acyl-sn-glycerol-3-phosphate acyltransferase converts LPA into phosphatidic acid (1,2-diacyl-sn-glycerol 3-phosphate) by esterifying an acyl-group to the sn-2 position of the glycerol backbone. Next, magnesium-dependent phosphatidate phosphatase catalyzes the conversion of phosphatidic acid into diacylglycerol. Last, the enzyme diacylglycerol O-acyltransferase synthesizes triacylglycerol from diacylglycerol and a fatty acyl-CoA.

Reactions and transport
1. NADH + Dihydroxyacetone phosphate + Hydrogen Ion => NAD + Glycerol 3-phosphate; catalyst: Glycerol-3-phosphate dehydrogenase [NAD(+)], cytoplasmic (GPD1)
2. Pentadecanoyl-CoA + Glycerol 3-phosphate => Coenzyme A + LPA(15:0/0:0); catalyst: Dihydroxyacetone phosphate acyltransferase (GNPAT)
3. Transport: LPA(15:0/0:0) [Mitochondrial Outer Membrane] => LPA(15:0/0:0) [Endoplasmic Reticulum Membrane]
4. LPA(15:0/0:0) + Stearidonoyl-CoA => Coenzyme A + PA(15:0/18:4(6Z,9Z,12Z,15Z)); catalyst: 1-acyl-sn-glycerol-3-phosphate acyltransferase alpha (AGPAT1)
5. Water + PA(15:0/18:4(6Z,9Z,12Z,15Z)) => DG(15:0/18:4(6Z,9Z,12Z,15Z)/0:0) + Phosphate; catalyst: Lipin 1 (LPIN1)
6. Osbondoyl-CoA + DG(15:0/18:4(6Z,9Z,12Z,15Z)/0:0) => Coenzyme A + TG(15:0/18:4(6Z,9Z,12Z,15Z)/22:5(4Z,7Z,10Z,13Z,16Z)); catalyst: Diacylglycerol O-acyltransferase 1 (DGAT1)

Linked pathways
Glycolysis via Dihydroxyacetone phosphate

Proteins
Glycerol-3-phosphate dehydrogenase [NAD(+)], cytoplasmic (GPD1, Q5EA88); Dihydroxyacetone phosphate acyltransferase (GNPAT, A4IF87); Lipin 1 (LPIN1, E1BPE8); Diacylglycerol O-acyltransferase 1 (DGAT1, Q8MK44); 1-acyl-sn-glycerol-3-phosphate acyltransferase alpha (AGPAT1, Q95JH2)

Metabolites
Coenzyme A; DG(15:0/18:4(6Z,9Z,12Z,15Z)/0:0); Dihydroxyacetone phosphate; Glycerol 3-phosphate; Hydrogen Ion; LPA(15:0/0:0); NAD; NADH; Osbondoyl-CoA; PA(15:0/18:4(6Z,9Z,12Z,15Z)); Pentadecanoyl-CoA; Phosphate; Stearidonoyl-CoA; TG(15:0/18:4(6Z,9Z,12Z,15Z)/22:5(4Z,7Z,10Z,13Z,16Z)); Water

Pathway: De Novo Triacylglycerol Biosynthesis TG(15:0/18:4(6Z,9Z,12Z,15Z)/22:5(4Z,7Z,10Z,13Z,16Z)) (SMP0073713, PW074729)